Porphyrin and chlorophyll metabolism in Gardnerella vaginalis 409-05
Subsystem of 553190.4 (emmamglass/Gardnerella_Pangenome), a genome-scale metabolic model of Gardnerella vaginalis 409-05. It holds 12 reactions and 14 genes.
The model file names no subsystems; reactions are grouped by the subsystem or pathway that their identifiers have in BiGG, VMH, KEGG or MetaCyc, so a group may be only a fragment of its pathway.
Gene identifiers with a prefix, such as kal:KALB_1452, appear to be sequence matches in KEGG and can belong to other species.

reaction | equation | compartment | EC | gene rule | PMID
Anaerobic Cobalt Chelatase | Co2+ + Sirohydrochlorin <=> Cobalt-precorrin 2 + 2 H+ | cytosol | 4.99.1.3 | kal:KALB_1452 | -
S-Adenosyl-L-Methionine:Cobalt-Precorrin-5B (C1)-Methyltransferase | S-Adenosyl-L-methionine + Cobalt-precorrin 5B <=> S-Adenosyl-homocysteine + Cobalt-precorrin 6 + H+ | cytosol | 2.1.1.195 | fpr:FP2_02770 or pth:PTH_0951 or fpra:CG447_11805 | -
CobT | Nicotinate ribonucleotide + Dimethylbenzimidazole <=> alpha-Ribazole 5'-phosphate + H+ + Niacin | cytosol | 2.4.2.21 | bpl:BURPS1106A_1037 | -
alpha-ribazole 5-phosphate phosphatase | H2O + alpha-Ribazole 5'-phosphate => alpha-Ribazole + Phosphate | cytosol | 3.1.3.73 | cjk:jk0669 | -
Coproporphyrinogen-Iii:S-Adenosyl-L-Methionine Oxidoreductase(Decarboxylating) | CoproporphyrinogenIII + 2 S-Adenosyl-L-methionine <=> 2 L-Methionine + ProtoporphyrinogenIX + 2 5'-Deoxyadenosine + 2 CO2 | cytosol | 1.3.98.3, 1.3.99.22 | sth:STH483 | -
Magnesium-protoporphyrin IX chelatase | Mg + Protoporphyrin + H2O + ATP <=> Mg-protoporphyrin IX + ADP + Phosphate + 3 H+ | cytosol | 6.6.1.1 | mka:MK0192 or ssan:NX02_18490 | -
rxn11665 | Mg-Protoporphyrin IX 13-monomethyl ester + H2O + A <=> 13(1)-Hydroxy-Mg-protoporphyrin IX 13-monomethyl ester + AH2 | cytosol | - | cyj:Cyan7822_3999 | -
rxn11666 | 13(1)-Hydroxy-Mg-protoporphyrin IX 13-monomethyl ester + A <=> 13(1)-Oxo-Mg-protoporphyrin IX 13-monomethyl ester + AH2 | cytosol | - | cyj:Cyan7822_3999 | -
rxn11667 | 13(1)-Oxo-Mg-protoporphyrin IX 13-monomethyl ester + A <=> Divinylprotochlorophyllide + AH2 | cytosol | - | cyj:Cyan7822_3999 | -
(S)-4-Amino-5-oxopentanoate 4,5-aminomutase | L-Glutamate1-semialdehyde <=> 5-Aminolevulinate | cytosol | 5.4.3.8 | ckp:ckrop_1905 | -
adenosylcobyric acid synthase (glutamine-hydrolysing) | Adenosyl cobyrinate diamide + 4 H2O + 4 ATP + 4 L-Glutamine <=> Adenosylcobyric acid + 4 ADP + 4 Phosphate + 4 L-Glutamate + 4 H+ | cytosol | 6.3.5.10 | lgn:ABM34_00760 | -
Glutamate--Trna Ligase | tRNA-Glu + ATP + L-Glutamate <=> L-Glutamyl-tRNA-Glu + PPi + AMP + H+ | cytosol | 6.1.1.17, 6.1.1.24 | bast:BAST_1520 or gva:HMPREF0424_0201 | -

Genes: kal:KALB_1452, fpr:FP2_02770, pth:PTH_0951, fpra:CG447_11805, bpl:BURPS1106A_1037, bast:BAST_1520, gva:HMPREF0424_0201, sth:STH483, mka:MK0192, ssan:NX02_18490, cyj:Cyan7822_3999, ckp:ckrop_1905, lgn:ABM34_00760, cjk:jk0669